Beta oxidation of branched-chain fatty acids (mitochondrial) in Homo sapiens
Subsystem of blankName (QuantitativeBiology/ai-hackathon-humangem), a genome-scale metabolic model of Homo sapiens. It holds 13 reactions and 9 genes.

1. MAR03522, EC 1.3.8.7, 1.3.8.8
   4(R),8-dimethyl-nonanoyl-CoA + FAD -> 4(R),8-dimethyl-trans-2-nonenoyl-CoA + FADH2  (mitochondria)
   Genes: ACADL or ACADM
   Evidence: PMID 10407780, 9819701, 9469587, 10407780, 9819701, 9469587

2. MAR03523, EC 4.2.1.17
   4(R),8-dimethyl-trans-2-nonenoyl-CoA + H2O -> 3(S)-hydroxy-4(R),8-dimethyl-nonanoyl-CoA  (mitochondria)
   Genes: HADHA or ECHS1
   Evidence: PMID 10407780, 9819701, 9469587, 10407780, 9819701, 9469587

3. MAR03524, EC 1.1.1.35, 1.1.1.211
   3(S)-hydroxy-4(R),8-dimethyl-nonanoyl-CoA + NAD+ -> 3-oxo-4(R),8-dimethyl-nonanoyl-CoA + H+ + NADH  (mitochondria)
   Genes: HSD17B10 and HADHA and HADH
   Evidence: PMID 10407780, 9819701, 9469587, 10407780, 9819701, 9469587

4. MAR03525, EC 2.3.1.16, 1.1.1.211
   3-oxo-4(R),8-dimethyl-nonanoyl-CoA + CoA -> 2(R),6-dimethyl-heptanoyl-CoA + acetyl-CoA  (mitochondria)
   Genes: HADHA and HADHB and ACAA2
   Evidence: PMID 10407780, 9819701, 9469587, 10407780, 9819701, 9469587

5. MAR03526, EC 5.1.99.4
   2(R),6-dimethyl-heptanoyl-CoA -> 2(S),6-dimethyl-heptanoyl-CoA  (mitochondria)
   Genes: AMACR
   Evidence: PMID 10407780, 9819701, 9469587, 10407780, 9819701, 9469587

6. MAR03527, EC 1.3.8.7, 1.3.8.8
   2(S),6-dimethyl-heptanoyl-CoA + FAD -> 2,6-dimethyl-trans-2-heptenoyl-CoA + FADH2  (mitochondria)
   Genes: ACADL or ACADM
   Evidence: PMID 10407780, 9819701, 9469587, 9819701, 9469587, 10407780

7. MAR03528, EC 4.2.1.17
   2,6-dimethyl-trans-2-heptenoyl-CoA + H2O -> 3(S)-hydroxy-2(S),6-dimethyl-heptanoyl-CoA  (mitochondria)
   Genes: HADHA or ECHS1
   Evidence: PMID 9469587, 10407780, 9819701, 9469587, 10407780, 9819701

8. MAR03529, EC 1.1.1.35, 1.1.1.211
   3(S)-hydroxy-2(S),6-dimethyl-heptanoyl-CoA + NAD+ -> 3-oxo-(2S)-methylisocapryloyl-CoA + H+ + NADH  (mitochondria)
   Genes: HSD17B10 and HADHA and HADH
   Evidence: PMID 10407780, 9819701, 9469587, 10407780, 9819701, 9469587

9. MAR03530, EC 2.3.1.16, 1.1.1.211
   3-oxo-(2S)-methylisocapryloyl-CoA + CoA -> 4-methyl-pentanoyl-CoA + propanoyl-CoA  (mitochondria)
   Genes: HADHA and HADHB and ACAA2
   Evidence: PMID 10407780, 9819701, 9469587, 10407780, 9819701, 9469587

10. MAR03531, EC 1.3.8.7, 1.3.8.8
   4-methyl-pentanoyl-CoA + FAD -> 4-methyl-trans-2-pentenoyl-CoA + FADH2  (mitochondria)
   Genes: ACADL or ACADM
   Evidence: PMID 9469587, 9819701, 9819701, 10407780, 10407780, 9469587

11. MAR03532, EC 4.2.1.17
   4-methyl-trans-2-pentenoyl-CoA + H2O -> 3(S)-hydroxy-4-methyl-pentanoyl-CoA  (mitochondria)
   Genes: ECHS1
   Evidence: PMID 10407780, 9819701, 9469587, 10407780, 9819701, 9469587

12. MAR03533, EC 1.1.1.35, 1.1.1.211
   3(S)-hydroxy-4-methyl-pentanoyl-CoA + NAD+ -> 3-oxo-4-methyl-pentanoyl-CoA + H+ + NADH  (mitochondria)
   Genes: HSD17B10 and HADHA and HADH
   Evidence: PMID 10407780, 9819701, 9469587, 10407780, 9819701, 9469587

13. MAR03534, EC 2.3.1.16, 1.1.1.211
   3-oxo-4-methyl-pentanoyl-CoA + CoA -> acetyl-CoA + isobutyryl-CoA  (mitochondria)
   Genes: HADHA and HADHB and ACAA2
   Evidence: PMID 10407780, 9819701, 9469587, 10407780, 9819701, 9469587

Genes: ACADL, ACADM, HADHA, ECHS1, HSD17B10, HADH, HADHB, ACAA2, AMACR